A KEGG organism pathway
Organism: Thermoanaerobacter pseudethanolicus (Prokaryotes > Bacteria > Clostridia > Thermoanaerobacter)
The steps and any description are KEGG's general ones. This genome's genes are matched to them by orthology.

[Reaction sequence 1]
(1) D-Fructose 6-phosphate + D-Glyceraldehyde 3-phosphate <=> D-Erythrose 4-phosphate + D-Xylulose 5-phosphate (R01067, EC 2.2.1.1). Catalysed by transketolase: Teth39_0491, Teth39_0492.
(2) D-Erythrose 4-phosphate + D-Fructose 6-phosphate <=> Sedoheptulose 7-phosphate + D-Glyceraldehyde 3-phosphate. Sedoheptulose 7-phosphate + D-Glyceraldehyde 3-phosphate <=> D-Erythrose 4-phosphate + D-Fructose 6-phosphate (R08575, EC 2.2.1.2). Catalysed by transaldolase: Teth39_0621.
(3) Sedoheptulose 7-phosphate + D-Glyceraldehyde 3-phosphate <=> D-Ribose 5-phosphate + D-Xylulose 5-phosphate (R01641, EC 2.2.1.1). Catalysed by transketolase: Teth39_0491, Teth39_0492.
(4) D-Xylulose 5-phosphate <=> D-Ribulose 5-phosphate. D-Ribulose 5-phosphate <=> D-Xylulose 5-phosphate (R01529, EC 5.1.3.1). Catalysed by ribulose-phosphate 3-epimerase: Teth39_1311.
(5) D-Ribulose 5-phosphate <=> D-Ribose 5-phosphate. D-Ribose 5-phosphate <=> D-Ribulose 5-phosphate (R01056, EC 5.3.1.6). Catalysed by ribose 5-phosphate isomerase B: Teth39_2105.

[Reaction sequence 2]
(1) Acetyl-CoA <=> Acetyl phosphate. Acetyl-CoA + Orthophosphate <=> CoA + Acetyl phosphate (R00230, EC 2.3.1.8). Catalysed by phosphate acetyltransferase: Teth39_1296.
(2) Acetyl phosphate <=> Acetate. ATP + Acetate <=> ADP + Acetyl phosphate (R00315, EC 2.7.2.1). Catalysed by acetate kinase: Teth39_1295.

[Reaction sequence 3 (genes listed for only part of it)]
(1) beta-D-Glucose 6-phosphate <=> D-Glucono-1,5-lactone 6-phosphate. beta-D-Glucose 6-phosphate + NADP+ <=> D-Glucono-1,5-lactone 6-phosphate + NADPH + H+ (R02736, EC 1.1.1.363, 1.1.1.49). Catalysed by glucose-6-phosphate 1-dehydrogenase: Teth39_0976. Alternatively: beta-D-Glucose 6-phosphate + NAD+ <=> D-Glucono-1,5-lactone 6-phosphate + NADH + H+ (R10907, EC 1.1.1.363). Catalysed by glucose-6-phosphate 1-dehydrogenase: Teth39_0976.
(2) D-Glucono-1,5-lactone 6-phosphate <=> 6-Phospho-D-gluconate. Reaction R02035. No gene is listed for this step.
(3) 6-Phospho-D-gluconate <=> D-Ribulose 5-phosphate. 6-Phospho-D-gluconate + NADP+ <=> D-Ribulose 5-phosphate + CO2 + NADPH + H+ (R01528, EC 1.1.1.44). Catalysed by 6-phosphogluconate dehydrogenase: Teth39_0598, Teth39_0975, Teth39_2063. Alternatively: 6-Phospho-D-gluconate + NAD+ <=> D-Ribulose 5-phosphate + CO2 + NADH + H+ (R10221, EC 1.1.1.343). Catalysed by 6-phosphogluconate dehydrogenase: Teth39_0598, Teth39_0975, Teth39_2063.
(4) D-Ribulose 5-phosphate <=> D-Xylulose 5-phosphate. Reaction R01529 (Teth39_1311), as in step 4 of reaction sequence 1.
(5) From the product of step 3: D-Ribulose 5-phosphate <=> D-Ribose 5-phosphate. Reaction R01056 (Teth39_2105), as in step 5 of reaction sequence 1.
(6) D-Ribose 5-phosphate + D-Xylulose 5-phosphate <=> Sedoheptulose 7-phosphate + D-Glyceraldehyde 3-phosphate. Reaction R01641 (Teth39_0491, Teth39_0492), as in step 3 of reaction sequence 1.
(7) Sedoheptulose 7-phosphate + D-Glyceraldehyde 3-phosphate <=> D-Erythrose 4-phosphate + D-Fructose 6-phosphate. Reaction R08575 (Teth39_0621), as in step 2 of reaction sequence 1.
(8) D-Erythrose 4-phosphate + D-Xylulose 5-phosphate <=> D-Fructose 6-phosphate + D-Glyceraldehyde 3-phosphate. Reaction R01067 (Teth39_0491, Teth39_0492), as in step 1 of reaction sequence 1.
(9) D-Fructose 6-phosphate <=> alpha-D-Glucose 6-phosphate. alpha-D-Glucose 6-phosphate <=> D-Fructose 6-phosphate (R13199, EC 5.3.1.9). Catalysed by glucose-6-phosphate isomerase: Teth39_0694.
(10) alpha-D-Glucose 6-phosphate <=> beta-D-Glucose 6-phosphate (R02739, EC 5.3.1.9). Catalysed by glucose-6-phosphate isomerase: Teth39_0694.

[Reaction sequence 4 (genes listed for only part of it)]
(1) CO2 + D-Ribulose 1,5-bisphosphate <=> 3-Phospho-D-glycerate. Reaction R00024. No gene is listed for this step.
(2) 3-Phospho-D-glycerate <=> 3-Phospho-D-glyceroyl phosphate. ATP + 3-Phospho-D-glycerate <=> ADP + 3-Phospho-D-glyceroyl phosphate (R01512, EC 2.7.2.3). Catalysed by phosphoglycerate kinase: Teth39_0732.
(3) 3-Phospho-D-glyceroyl phosphate <=> D-Glyceraldehyde 3-phosphate. D-Glyceraldehyde 3-phosphate + Orthophosphate + NAD+ <=> 3-Phospho-D-glyceroyl phosphate + NADH + H+ (R01061, EC 1.2.1.12). Catalysed by glyceraldehyde 3-phosphate dehydrogenase (phosphorylating): Teth39_0731.
(4) D-Glyceraldehyde 3-phosphate <=> Glycerone phosphate (R01015, EC 5.3.1.1). Catalysed by triosephosphate isomerase (TIM): Teth39_0733.
(5) D-Glyceraldehyde 3-phosphate + Glycerone phosphate <=> D-Fructose 1,6-bisphosphate. D-Fructose 1,6-bisphosphate <=> Glycerone phosphate + D-Glyceraldehyde 3-phosphate (R01068, EC 4.1.2.13). Catalysed by fructose 1,6-bisphosphate aldolase/phosphatase: Teth39_1992; fructose-bisphosphate aldolase, class II: Teth39_2115.
(6) D-Fructose 1,6-bisphosphate <=> D-Fructose 6-phosphate. D-Fructose 1,6-bisphosphate + H2O <=> D-Fructose 6-phosphate + Orthophosphate (R00762, EC 3.1.3.11). Catalysed by fructose 1,6-bisphosphate aldolase/phosphatase: Teth39_1992.
(7) D-Fructose 6-phosphate + D-Glyceraldehyde 3-phosphate <=> D-Erythrose 4-phosphate + D-Xylulose 5-phosphate. Reaction R01067 (Teth39_0491, Teth39_0492), as in step 1 of reaction sequence 1.
(8) D-Erythrose 4-phosphate + Glycerone phosphate <=> Sedoheptulose 1,7-bisphosphate. Sedoheptulose 1,7-bisphosphate <=> Glycerone phosphate + D-Erythrose 4-phosphate (R01829, EC 4.1.2.13). Catalysed by fructose-bisphosphate aldolase, class II: Teth39_2115.
(9) From the product of step 7: D-Erythrose 4-phosphate + D-Fructose 6-phosphate <=> Sedoheptulose 7-phosphate + D-Glyceraldehyde 3-phosphate. Reaction R08575 (Teth39_0621), as in step 2 of reaction sequence 1.
(10) From the product of step 8: Sedoheptulose 1,7-bisphosphate <=> Sedoheptulose 7-phosphate. Reaction R01845. No gene is listed for this step.
(11) Sedoheptulose 7-phosphate + D-Glyceraldehyde 3-phosphate <=> D-Ribose 5-phosphate + D-Xylulose 5-phosphate. Reaction R01641 (Teth39_0491, Teth39_0492), as in step 3 of reaction sequence 1.
(12) D-Ribose 5-phosphate <=> D-Ribulose 5-phosphate. Reaction R01056 (Teth39_2105), as in step 5 of reaction sequence 1.
(13) From the product of step 11: D-Xylulose 5-phosphate <=> D-Ribulose 5-phosphate. Reaction R01529 (Teth39_1311), as in step 4 of reaction sequence 1.
(14) D-Ribulose 5-phosphate <=> D-Ribulose 1,5-bisphosphate. Reaction R01523. No gene is listed for this step.

[Reaction sequence 5 (genes listed for only part of it)]
(1) D-Gluconic acid <=> 2-Dehydro-3-deoxy-D-gluconate. Reaction R01538. No gene is listed for this step.
(2) 2-Dehydro-3-deoxy-D-gluconate <=> 2-Dehydro-3-deoxy-6-phospho-D-gluconate. ATP + 2-Dehydro-3-deoxy-D-gluconate <=> ADP + 2-Dehydro-3-deoxy-6-phospho-D-gluconate (R01541, EC 2.7.1.45). Catalysed by 2-dehydro-3-deoxygluconokinase: Teth39_1972.
(3) 2-Dehydro-3-deoxy-6-phospho-D-gluconate <=> D-Glyceraldehyde 3-phosphate + Pyruvate (R05605, EC 4.1.2.14). Catalysed by 2-dehydro-3-deoxyphosphogluconate aldolase / (4S)-4-hydroxy-2-oxoglutarate aldolase: Teth39_1971, Teth39_1974, Teth39_2065, Teth39_2073.
(4) D-Glyceraldehyde 3-phosphate <=> 3-Phospho-D-glyceroyl phosphate. Reaction R01061 (Teth39_0731), as in step 3 of reaction sequence 4.
(5) 3-Phospho-D-glyceroyl phosphate <=> 3-Phospho-D-glycerate. Reaction R01512 (Teth39_0732), as in step 2 of reaction sequence 4.

[Further reactions]
(S)-Methylmalonyl-CoA <=> (R)-Methylmalonyl-CoA. (R)-Methylmalonyl-CoA <=> (S)-Methylmalonyl-CoA (R02765, EC 5.1.99.1). Catalysed by methylmalonyl-CoA/ethylmalonyl-CoA epimerase: Teth39_0905.
(R)-Methylmalonyl-CoA <=> Succinyl-CoA (R00833, EC 5.4.99.2). Catalysed by methylmalonyl-CoA mutase, N-terminal domain: Teth39_0902; methylmalonyl-CoA mutase, C-terminal domain: Teth39_0903.
Fumarate <=> (S)-Malate. (S)-Malate <=> Fumarate + H2O (R01082, EC 4.2.1.2). Catalysed by fumarate hydratase subunit alpha: Teth39_2171; fumarate hydratase subunit beta: Teth39_2170.
Acetaldehyde <=> Acetyl-CoA. Acetaldehyde + CoA + NAD+ <=> Acetyl-CoA + NADH + H+ (R00228, EC 1.2.1.10). Catalysed by acetaldehyde dehydrogenase / alcohol dehydrogenase: Teth39_0206.
Acetyl-CoA <=> Pyruvate. 2 Reduced ferredoxin + Acetyl-CoA + CO2 + 2 H+ <=> 2 Oxidized ferredoxin + Pyruvate + CoA (R01196, EC 1.2.7.1, 1.2.7.11). Catalysed by 2-oxoglutarate/2-oxoacid ferredoxin oxidoreductase subunit alpha: Teth39_0465, Teth39_1150; 2-oxoglutarate/2-oxoacid ferredoxin oxidoreductase subunit beta: Teth39_0466, Teth39_1151; pyruvate-ferredoxin/flavodoxin oxidoreductase: Teth39_0289, Teth39_1842.
Acetyl-CoA <=> Pyruvate. Pyruvate + CoA + Oxidized flavodoxin <=> Acetyl-CoA + CO2 + Reduced flavodoxin (R10866, EC 1.2.8.1). Catalysed by pyruvate-ferredoxin/flavodoxin oxidoreductase: Teth39_0289, Teth39_1842.
Pyruvate <=> Phosphoenolpyruvate. ATP + Pyruvate + Orthophosphate <=> AMP + Phosphoenolpyruvate + Diphosphate (R00206, EC 2.7.9.1). Catalysed by pyruvate, orthophosphate dikinase: Teth39_1358.
Succinyl-CoA <=> 2-Oxoglutarate. 2 Reduced ferredoxin + Succinyl-CoA + CO2 + 2 H+ <=> 2 Oxidized ferredoxin + 2-Oxoglutarate + CoA (R01197, EC 1.2.7.11, 1.2.7.3). Catalysed by 2-oxoglutarate/2-oxoacid ferredoxin oxidoreductase subunit alpha: Teth39_0465, Teth39_1150; 2-oxoglutarate/2-oxoacid ferredoxin oxidoreductase subunit beta: Teth39_0466, Teth39_1151; 2-oxoglutarate ferredoxin oxidoreductase subunit delta: Teth39_0464, Teth39_1149; 2-oxoglutarate ferredoxin oxidoreductase subunit gamma: Teth39_0467, Teth39_1152.
2-Oxoglutarate <=> Isocitrate. Isocitrate + NADP+ <=> 2-Oxoglutarate + CO2 + NADPH + H+ (R00267, EC 1.1.1.42). Catalysed by isocitrate dehydrogenase: Teth39_1882.
(2S)-Ethylmalonyl-CoA <=> (2R)-Ethylmalonyl-CoA (R09979, EC 5.1.99.1). Catalysed by methylmalonyl-CoA/ethylmalonyl-CoA epimerase: Teth39_0905.
Isocitrate <=> Oxalosuccinate. Isocitrate + NADP+ <=> Oxalosuccinate + NADPH + H+ (R01899, EC 1.1.1.42). Catalysed by isocitrate dehydrogenase: Teth39_1882.
Oxalosuccinate <=> 2-Oxoglutarate. Oxalosuccinate <=> 2-Oxoglutarate + CO2 (R00268, EC 1.1.1.42). Catalysed by isocitrate dehydrogenase: Teth39_1882.
2-Oxoglutarate <=> L-Glutamate. L-Glutamate + NADP+ + H2O <=> 2-Oxoglutarate + Ammonia + NADPH + H+ (R00248, EC 1.4.1.13). Catalysed by glutamate synthase (NADPH) small chain: Teth39_0216, Teth39_1730.
Glycine <=> L-Serine. 5,10-Methylenetetrahydrofolate + Glycine + H2O <=> Tetrahydrofolate + L-Serine (R00945, EC 2.1.2.1). Catalysed by glycine hydroxymethyltransferase: Teth39_0524.
Hydroxypyruvate <=> D-Glycerate. D-Glycerate + NAD+ <=> Hydroxypyruvate + NADH + H+ (R01388, EC 1.1.1.26). Catalysed by glyoxylate reductase: Teth39_0595, Teth39_0597.
2-Phospho-D-glycerate <=> Phosphoenolpyruvate. 2-Phospho-D-glycerate <=> Phosphoenolpyruvate + H2O (R00658, EC 4.2.1.11). Catalysed by enolase 1/2/3: Teth39_0735.
CO2 <=> Formylmethanofuran. Formylmethanofuran + 2 Oxidized ferredoxin + H2O <=> Methanofuran + 2 Reduced ferredoxin + CO2 + 2 H+ (R03015, EC 1.2.7.12). Catalysed by formylmethanofuran dehydrogenase subunit E: Teth39_0651.
CO2 <=> CO. CO + H2O + 2 Oxidized ferredoxin <=> CO2 + 2 Reduced ferredoxin + 2 H+ (R07157, EC 1.2.7.4). Catalysed by anaerobic carbon-monoxide dehydrogenase iron sulfur subunit: Teth39_1659.
Formate + Tetrahydrofolate <=> 10-Formyltetrahydrofolate. Tetrahydrofolate + Formate + ATP <=> ADP + Orthophosphate + 10-Formyltetrahydrofolate (R00943, EC 6.3.4.3). Catalysed by formate--tetrahydrofolate ligase: Teth39_0303.
10-Formyltetrahydrofolate <=> 5,10-Methenyltetrahydrofolate. 5,10-Methenyltetrahydrofolate + H2O <=> 10-Formyltetrahydrofolate + H+ (R01655, EC 3.5.4.9). Catalysed by methylenetetrahydrofolate dehydrogenase (NADP+) / methenyltetrahydrofolate cyclohydrolase: Teth39_1098.
5,10-Methenyltetrahydrofolate <=> 5,10-Methylenetetrahydrofolate. 5,10-Methylenetetrahydrofolate + NADP+ <=> 5,10-Methenyltetrahydrofolate + NADPH (R01220, EC 1.5.1.5). Catalysed by methylenetetrahydrofolate dehydrogenase (NADP+) / methenyltetrahydrofolate cyclohydrolase: Teth39_1098.
5,10-Methylenetetrahydrofolate <=> 5-Methyltetrahydrofolate. 5-Methyltetrahydrofolate + NAD+ <=> 5,10-Methylenetetrahydrofolate + NADH + H+ (R07168, EC 1.5.1.54). Catalysed by methylenetetrahydrofolate reductase (NADH): Teth39_0696.
Cadaverine <=> 5-Aminopentanal. Cadaverine + 2-Oxoglutarate <=> 5-Aminopentanal + L-Glutamate (R12214, EC 2.6.1.82). Catalysed by putrescine aminotransferase: Teth39_0327.
(2R)-O-Phospho-3-sulfolactate <=> (2R)-3-Sulfolactate. (2R)-O-Phospho-3-sulfolactate + H2O <=> (2R)-3-Sulfolactate + Orthophosphate (R05789, EC 3.1.3.71). Catalysed by 2-phosphosulfolactate phosphatase: Teth39_0568.
D-Galactonate <=> 2-Dehydro-3-deoxy-D-galactonate. D-Galactonate <=> 2-Dehydro-3-deoxy-D-galactonate + H2O (R03033, EC 4.2.1.6). Catalysed by galactonate dehydratase: Teth39_2075.
D-Glyceraldehyde <=> D-Glycerate. D-Glyceraldehyde + H2O + Oxidized ferredoxin <=> D-Glycerate + H+ + Reduced ferredoxin (R08571, EC 1.2.7.5). Catalysed by aldehyde:ferredoxin oxidoreductase: Teth39_0850.
L-Aspartate <=> 4-Phospho-L-aspartate. ATP + L-Aspartate <=> ADP + 4-Phospho-L-aspartate (R00480, EC 2.7.2.4). Catalysed by aspartate kinase: Teth39_1198.
4-Phospho-L-aspartate <=> L-Aspartate 4-semialdehyde. L-Aspartate 4-semialdehyde + Orthophosphate + NADP+ <=> 4-Phospho-L-aspartate + NADPH + H+ (R02291, EC 1.2.1.11). Catalysed by aspartate-semialdehyde dehydrogenase: Teth39_1501.
Ascorbate <=> L-Ascorbate 6-phosphate. Protein N(pi)-phospho-L-histidine + Ascorbate <=> Protein histidine + L-Ascorbate 6-phosphate (R07671, EC 2.7.1.194). Catalysed by ascorbate PTS system EIIB component: Teth39_1981; ascorbate PTS system EIIC component: Teth39_1982.
D-Altronate <=> 2-Dehydro-3-deoxy-D-gluconate. D-Altronate <=> 2-Dehydro-3-deoxy-D-gluconate + H2O (R01540, EC 4.2.1.7). Catalysed by altronate dehydratase small subunit: Teth39_1678, Teth39_2077; altronate dehydratase large subunit: Teth39_1677, Teth39_2076.
D-Fructose 6-phosphate <=> D-Fructose 1,6-bisphosphate. ATP + D-Fructose 6-phosphate <=> ADP + D-Fructose 1,6-bisphosphate (R00756, EC 2.7.1.11). Catalysed by 6-phosphofructokinase 1: Teth39_0683; ATP-dependent phosphofructokinase / diphosphate-dependent phosphofructokinase: Teth39_0494.
Sulfite <=> Hydrogen sulfide. Hydrogen sulfide + 3 NADP+ + 3 H2O <=> Sulfite + 3 NADPH + 3 H+ (R00858, EC 1.8.1.2). Catalysed by anaerobic sulfite reductase subunit C: Teth39_1915; anaerobic sulfite reductase subunit A: Teth39_1917; anaerobic sulfite reductase subunit B: Teth39_1916.
Glycolate <=> Glyoxylate. Glycolate + NAD+ <=> Glyoxylate + NADH + H+ (R00717, EC 1.1.1.26). Catalysed by glyoxylate reductase: Teth39_0595, Teth39_0597.
Pyruvate <=> Phosphoenolpyruvate. ATP + Pyruvate <=> ADP + Phosphoenolpyruvate (R00200, EC 2.7.1.40). Catalysed by pyruvate kinase: Teth39_0684.
Pyruvate <=> Acetyl-CoA. Pyruvate + CoA + NAD+ <=> Acetyl-CoA + CO2 + NADH + H+ (R00209, EC 1.2.1.104). Catalysed by dihydrolipoyl dehydrogenase: Teth39_0785, Teth39_1986; pyruvate dehydrogenase E2 component (dihydrolipoyllysine-residue acetyltransferase): Teth39_0793.
L-Glutamate <=> L-Glutamine. 2 L-Glutamate + NADP+ <=> L-Glutamine + 2-Oxoglutarate + NADPH + H+ (R00114, EC 1.4.1.13). Catalysed by glutamate synthase (NADPH) small chain: Teth39_0216, Teth39_1730.
L-Glutamate <=> 2-Oxoglutarate. L-Glutamate + NAD+ + H2O <=> 2-Oxoglutarate + Ammonia + NADH + H+ (R00243, EC 1.4.1.2). Catalysed by glutamate dehydrogenase: Teth39_1154.
2-Oxoglutarate <=> Succinyl-CoA. 2-Oxoglutarate + CoA + NAD+ <=> Succinyl-CoA + CO2 + NADH + H+ (R08549, EC 1.2.1.105). Catalysed by dihydrolipoyl dehydrogenase: Teth39_0785, Teth39_1986.
L-Glutamate <=> L-Glutamyl-tRNA(Glu). tRNA(Glu) + L-Glutamate + ATP <=> L-Glutamyl-tRNA(Glu) + Diphosphate + AMP (R05578, EC 6.1.1.17). Catalysed by glutamyl-tRNA synthetase: Teth39_1419.
5-Aminolevulinate <=> Porphobilinogen. 2 5-Aminolevulinate <=> Porphobilinogen + 2 H2O (R00036, EC 4.2.1.24). Catalysed by porphobilinogen synthase: Teth39_1889.
Porphobilinogen <=> Hydroxymethylbilane. 4 Porphobilinogen + H2O <=> Hydroxymethylbilane + 4 Ammonia (R00084, EC 2.5.1.61). Catalysed by hydroxymethylbilane synthase: Teth39_1891.
Hydroxymethylbilane <=> Uroporphyrinogen III. Hydroxymethylbilane <=> Uroporphyrinogen III + H2O (R03165, EC 4.2.1.75). Catalysed by uroporphyrinogen III methyltransferase / synthase: Teth39_1890.
Uroporphyrinogen III <=> Precorrin 2. 2 S-Adenosyl-L-methionine + Uroporphyrinogen III <=> 2 S-Adenosyl-L-homocysteine + Precorrin 2 (R03194, EC 2.1.1.107). Catalysed by uroporphyrinogen III methyltransferase / synthase: Teth39_1890.
3-Phospho-D-glycerate <=> 3-Phosphonooxypyruvate. 3-Phospho-D-glycerate + NAD+ <=> 3-Phosphonooxypyruvate + NADH + H+ (R01513, EC 1.1.1.95). Catalysed by D-3-phosphoglycerate dehydrogenase / 2-oxoglutarate reductase: Teth39_0145, Teth39_1970, Teth39_2078.
Glycerone phosphate <=> Methylglyoxal. Glycerone phosphate <=> Methylglyoxal + Orthophosphate (R01016, EC 4.2.3.3). Catalysed by methylglyoxal synthase: Teth39_1444.
D-Fructose 6-phosphate <=> D-Fructose 1,6-bisphosphate. Diphosphate + D-Fructose 6-phosphate <=> Orthophosphate + D-Fructose 1,6-bisphosphate (R00764, EC 2.7.1.90). Catalysed by ATP-dependent phosphofructokinase / diphosphate-dependent phosphofructokinase: Teth39_0494.
D-Ribose 5-phosphate <=> 5-Phospho-alpha-D-ribose 1-diphosphate. ATP + D-Ribose 5-phosphate <=> AMP + 5-Phospho-alpha-D-ribose 1-diphosphate (R01049, EC 2.7.6.1). Catalysed by ribose-phosphate pyrophosphokinase: Teth39_0162.
Glutaconyl-1-CoA <=> Crotonoyl-CoA. Glutaconyl-1-CoA <=> Crotonoyl-CoA + CO2 (R03028, EC 1.3.8.6, 7.2.4.5). Catalysed by carboxybiotin decarboxylase: Teth39_0907; glutaconyl-CoA/methylmalonyl-CoA decarboxylase subunit gamma: Teth39_0307; glutaconyl-CoA/methylmalonyl-CoA decarboxylase subunit delta: Teth39_0306, Teth39_0906.
L-Serine <=> O-Acetyl-L-serine. L-Serine + Acetyl-CoA <=> O-Acetyl-L-serine + CoA (R00586, EC 2.3.1.30). Catalysed by serine O-acetyltransferase: Teth39_0352.
Hydrogen sulfide + O-Acetyl-L-serine <=> Acetate + L-Cysteine. O-Acetyl-L-serine + Hydrogen sulfide <=> L-Cysteine + Acetate (R00897, EC 2.5.1.47). Catalysed by cysteine synthase: Teth39_0279, Teth39_1008.
L-Serine <=> 5,10-Methylenetetrahydromethanopterin. L-Serine + 5,6,7,8-Tetrahydromethanopterin <=> 5,10-Methylenetetrahydromethanopterin + Glycine + H2O (R09099, EC 2.1.2.1). Catalysed by glycine hydroxymethyltransferase: Teth39_0524.
2-Phospho-D-glycerate <=> 3-Phospho-D-glycerate (R01518, EC 5.4.2.11, 5.4.2.12). Catalysed by 2,3-bisphosphoglycerate-dependent phosphoglycerate mutase: Teth39_0233; 2,3-bisphosphoglycerate-independent phosphoglycerate mutase: Teth39_0734.
alpha-D-Glucose 6-phosphate <=> beta-D-Fructose 6-phosphate (R02740, EC 5.3.1.9). Catalysed by glucose-6-phosphate isomerase: Teth39_0694.
Formylmethanofuran <=> Formate. Formylmethanofuran + H2O <=> Formate + Methanofuran (R08060, EC 1.2.7.12). Catalysed by formylmethanofuran dehydrogenase subunit E: Teth39_0651.
D-Gluconic acid <=> 6-Phospho-D-gluconate. ATP + D-Gluconic acid <=> ADP + 6-Phospho-D-gluconate (R01737, EC 2.7.1.12). Catalysed by gluconokinase: Teth39_0600.
L-Aspartate 4-semialdehyde <=> (2S,4S)-4-Hydroxy-2,3,4,5-tetrahydrodipicolinate. L-Aspartate 4-semialdehyde + Pyruvate <=> (2S,4S)-4-Hydroxy-2,3,4,5-tetrahydrodipicolinate + H2O (R10147, EC 4.3.3.7). Catalysed by 4-hydroxy-tetrahydrodipicolinate synthase: Teth39_1502.
Ammonia <=> L-Glutamine. ATP + L-Glutamate + Ammonia <=> ADP + Orthophosphate + L-Glutamine (R00253, EC 6.3.1.2). Catalysed by glutamine synthetase: Teth39_1496, Teth39_1666.
Acrylic acid <=> Acrylamide. Acrylic acid + Ammonia <=> Acrylamide + H2O (R05551, EC 3.5.1.4). Catalysed by amidase: Teth39_0618.
3'-Phosphoadenylyl sulfate <=> Adenylyl sulfate. 3'-Phosphoadenylyl sulfate + H2O <=> Adenylyl sulfate + Orthophosphate (R00508, EC 3.1.3.7). Catalysed by bifunctional oligoribonuclease and PAP phosphatase NrnA: Teth39_1207.
Hydrogen sulfide <=> Sulfite. Sulfite + 3 NADH + 3 H+ <=> Hydrogen sulfide + 3 NAD+ + 3 H2O (R10146). Catalysed by anaerobic sulfite reductase subunit C: Teth39_1915; anaerobic sulfite reductase subunit A: Teth39_1917; anaerobic sulfite reductase subunit B: Teth39_1916.
Carbamoyl phosphate <=> Ammonia + CO2. ATP + Ammonia + HCO3- <=> ADP + Carbamoyl phosphate + H2O (R00150, EC 2.7.2.2). Catalysed by carbamate kinase: Teth39_1747.
D-Glucose 1-phosphate <=> UDP-glucose. UTP + D-Glucose 1-phosphate <=> Diphosphate + UDP-glucose (R00289, EC 2.7.7.9). Catalysed by UTP--glucose-1-phosphate uridylyltransferase: Teth39_1556.
O-Phospho-L-serine <=> L-Serine. O-Phospho-L-serine + H2O <=> L-Serine + Orthophosphate (R00582, EC 3.1.3.3). Catalysed by phosphoserine phosphatase: Teth39_1163.
Ethanol <=> Acetaldehyde. Ethanol + NAD+ <=> Acetaldehyde + NADH + H+ (R00754, EC 1.1.1.1). Catalysed by acetaldehyde dehydrogenase / alcohol dehydrogenase: Teth39_0206.
D-Fructose 1-phosphate <=> Glycerone phosphate. D-Fructose 1-phosphate <=> Glycerone phosphate + D-Glyceraldehyde (R02568, EC 4.1.2.13). Catalysed by fructose 1,6-bisphosphate aldolase/phosphatase: Teth39_1992; fructose-bisphosphate aldolase, class II: Teth39_2115.
beta-D-Glucose <=> beta-D-Glucose 6-phosphate. ATP + beta-D-Glucose <=> ADP + beta-D-Glucose 6-phosphate (R01600, EC 2.7.1.2). Catalysed by glucokinase: Teth39_0578, Teth39_2154.
alpha-D-Glucose <=> alpha-D-Glucose 6-phosphate. ATP + alpha-D-Glucose <=> ADP + alpha-D-Glucose 6-phosphate (R01786, EC 2.7.1.2). Catalysed by glucokinase: Teth39_0578, Teth39_2154.
D-Glucose 1-phosphate <=> alpha-D-Glucose 6-phosphate (R00959, EC 5.4.2.2). Catalysed by phosphomannomutase / phosphoglucomutase: Teth39_1557.
Butanal <=> Butanoyl-CoA. Butanal + CoA + NAD+ <=> Butanoyl-CoA + NADH + H+ (R01172, EC 1.2.1.10). Catalysed by acetaldehyde dehydrogenase / alcohol dehydrogenase: Teth39_0206.
Benzoyl phosphate <=> Benzoate. Benzoyl phosphate + H2O <=> Benzoate + Orthophosphate (R01421, EC 3.6.1.7). Catalysed by acylphosphatase: Teth39_0728.
L-Homoserine <=> O-Phospho-L-homoserine. ATP + L-Homoserine <=> ADP + O-Phospho-L-homoserine (R01771, EC 2.7.1.39). Catalysed by homoserine kinase: Teth39_0142.
O-Phospho-L-homoserine <=> L-Threonine. O-Phospho-L-homoserine + H2O <=> L-Threonine + Orthophosphate (R01466, EC 4.2.3.1). Catalysed by threonine synthase: Teth39_0141.
L-Threonine <=> Glycine. L-Threonine <=> Glycine + Acetaldehyde (R00751, EC 4.1.2.48). Catalysed by threonine aldolase: Teth39_2007.
L-Homoserine <=> L-Aspartate 4-semialdehyde. L-Homoserine + NAD+ <=> L-Aspartate 4-semialdehyde + NADH + H+ (R01773, EC 1.1.1.3). Catalysed by homoserine dehydrogenase: Teth39_0140, Teth39_0500.
L-Homoserine <=> L-Aspartate 4-semialdehyde. L-Homoserine + NADP+ <=> L-Aspartate 4-semialdehyde + NADPH + H+ (R01775, EC 1.1.1.3). Catalysed by homoserine dehydrogenase: Teth39_0140, Teth39_0500.
L-Homoserine <=> O-Succinyl-L-homoserine. Succinyl-CoA + L-Homoserine <=> CoA + O-Succinyl-L-homoserine (R01777, EC 2.3.1.46). Catalysed by homoserine O-acetyltransferase/O-succinyltransferase: Teth39_0502.
(S)-Lactate <=> Pyruvate. (S)-Lactate + NAD+ <=> Pyruvate + NADH + H+ (R00703, EC 1.1.1.27). Catalysed by L-lactate dehydrogenase: Teth39_1997.
N-Succinyl-LL-2,6-diaminoheptanedioate <=> LL-2,6-Diaminoheptanedioate. N-Succinyl-LL-2,6-diaminoheptanedioate + H2O <=> Succinate + LL-2,6-Diaminoheptanedioate (R02734, EC 3.5.1.18). Catalysed by succinyl-diaminopimelate desuccinylase: Teth39_0750.
LL-2,6-Diaminoheptanedioate <=> meso-2,6-Diaminoheptanedioate (R02735, EC 5.1.1.7). Catalysed by diaminopimelate epimerase: Teth39_1327.
meso-2,6-Diaminoheptanedioate <=> L-Lysine. meso-2,6-Diaminoheptanedioate <=> L-Lysine + CO2 (R00451, EC 4.1.1.20). Catalysed by diaminopimelate decarboxylase: Teth39_0559.
L-Fuculose 1-phosphate <=> (S)-Lactaldehyde + Glycerone phosphate. L-Fuculose 1-phosphate <=> Glycerone phosphate + (S)-Lactaldehyde (R02262, EC 4.1.2.17). Catalysed by L-fuculose-phosphate aldolase: Teth39_0876.
D-Fructose <=> D-Fructose 1-phosphate. Protein N(pi)-phospho-L-histidine + D-Fructose <=> Protein histidine + D-Fructose 1-phosphate (R03232, EC 2.7.1.202). Catalysed by fructose PTS system EIIA component: Teth39_0332; fructose PTS system EIIBC or EIIC component: Teth39_0153.
D-Allose 6-phosphate <=> D-Allulose 6-phosphate (R09030, EC 5.3.1.6). Catalysed by ribose 5-phosphate isomerase B: Teth39_2105.
2,3,4,5-Tetrahydrodipicolinate <=> (2S,4S)-4-Hydroxy-2,3,4,5-tetrahydrodipicolinate. 2,3,4,5-Tetrahydrodipicolinate + NAD+ + H2O <=> (2S,4S)-4-Hydroxy-2,3,4,5-tetrahydrodipicolinate + NADH + H+ (R04198, EC 1.17.1.8). Catalysed by 4-hydroxy-tetrahydrodipicolinate reductase: Teth39_1503.
2,3,4,5-Tetrahydrodipicolinate <=> (2S,4S)-4-Hydroxy-2,3,4,5-tetrahydrodipicolinate. 2,3,4,5-Tetrahydrodipicolinate + NADP+ + H2O <=> (2S,4S)-4-Hydroxy-2,3,4,5-tetrahydrodipicolinate + NADPH + H+ (R04199, EC 1.17.1.8). Catalysed by 4-hydroxy-tetrahydrodipicolinate reductase: Teth39_1503.
N-Succinyl-LL-2,6-diaminoheptanedioate <=> N-Succinyl-2-L-amino-6-oxoheptanedioate. N-Succinyl-LL-2,6-diaminoheptanedioate + 2-Oxoglutarate <=> N-Succinyl-2-L-amino-6-oxoheptanedioate + L-Glutamate (R04475, EC 2.6.1.17). Catalysed by acetylornithine/N-succinyldiaminopimelate aminotransferase: Teth39_0226.
trans-3-Chloro-2-propene-1-ol <=> trans-3-Chloroallyl aldehyde. trans-3-Chloro-2-propene-1-ol + NAD+ <=> trans-3-Chloroallyl aldehyde + NADH + H+ (R05233, EC 1.1.1.1). Catalysed by acetaldehyde dehydrogenase / alcohol dehydrogenase: Teth39_0206.
cis-3-Chloro-2-propene-1-ol <=> cis-3-Chloroallyl aldehyde. cis-3-Chloro-2-propene-1-ol + NAD+ <=> cis-3-Chloroallyl aldehyde + NADH + H+ (R05234, EC 1.1.1.1). Catalysed by acetaldehyde dehydrogenase / alcohol dehydrogenase: Teth39_0206.
1-Hydroxymethylnaphthalene <=> 1-Naphthaldehyde. 1-Hydroxymethylnaphthalene + NAD+ <=> 1-Naphthaldehyde + NADH + H+ (R06917, EC 1.1.1.1). Catalysed by acetaldehyde dehydrogenase / alcohol dehydrogenase: Teth39_0206.
(2-Naphthyl)methanol <=> 2-Naphthaldehyde. (2-Naphthyl)methanol + NAD+ <=> 2-Naphthaldehyde + NADH + H+ (R06927, EC 1.1.1.1). Catalysed by acetaldehyde dehydrogenase / alcohol dehydrogenase: Teth39_0206.
2-Phenylacetamide <=> Phenylacetic acid. 2-Phenylacetamide + H2O <=> Phenylacetic acid + Ammonia (R02540, EC 3.5.1.4). Catalysed by amidase: Teth39_0618.
Benzamide <=> Benzoate. Benzamide + H2O <=> Benzoate + Ammonia (R05590, EC 3.5.1.4). Catalysed by amidase: Teth39_0618.
2,4-Diamino-6-nitrotoluene <=> 2,4-Diamino-6-hydroxylaminotoluene (R08034, EC 1.12.99.6, 1.2.7.1). Catalysed by anaerobic carbon-monoxide dehydrogenase iron sulfur subunit: Teth39_1659.
2-Amino-2-deoxy-D-gluconate <=> D-Glucosaminate-6-phosphate. 2-Amino-2-deoxy-D-gluconate + Protein N(pi)-phospho-L-histidine <=> D-Glucosaminate-6-phosphate + Protein histidine (R10407, EC 2.7.1.203). Catalysed by D-glucosaminate PTS system EIIB component: Teth39_2067; D-glucosaminate PTS system EIIC component: Teth39_2069.

Name of this pathway: Microbial metabolism in diverse environments - Thermoanaerobacter pseudethanolicus
KEGG pathway tpd01120
Class: Pathway map

[Modules complete in this genome]
Pentose phosphate pathway, non-oxidative phase, fructose-6P => ribose-5P (M00007)
Phosphate acetyltransferase-acetate kinase pathway, acetyl-CoA => acetate (M00579)
